One subsystem of KBase model GCF_000626635.1, a genome-scale metabolic model of Draconibacterium orientale: 10 reactions and 8 genes.
The model file names no subsystems; reactions are grouped by the subsystem or pathway that their identifiers have in BiGG, VMH, KEGG or MetaCyc, so a group may be only a fragment of its pathway.

1. (R)-Glycerate:NAD+ oxidoreductase, EC 1.1.1.60
   NAD + Glycerate <=> NADH + H+ + Tartronate semialdehyde  (cytosol)
   Genes: FH5T_RS20045

2. hydroxypyruvate aldose-ketose-isomerase, EC 5.3.1.22
   Hydroxypyruvate <=> Tartronate semialdehyde  (cytosol)
   Genes: FH5T_RS07125

3. (R)-Glycerate:NADP+ oxidoreductase, EC 1.1.1.60
   NADP + Glycerate <=> NADPH + H+ + Tartronate semialdehyde  (cytosol)
   Genes: FH5T_RS20045

4. hydrogen-peroxide:hydrogen-peroxide oxidoreductase, EC 1.11.1.21, 1.11.1.6
   2 H2O2 => 2 H2O + O2  (cytosol)
   Genes: FH5T_RS14285

5. 4-hydroxy-2-oxoglutarate glyoxylate-lyase (pyruvate-forming), EC 4.1.3.16, 4.1.3.42
   4-Hydroxy-2-oxoglutarate <=> Pyruvate + Glyoxalate  (cytosol)
   Genes: FH5T_RS14465

6. aldehyde dehydrogenase (glyoxylate, NAD)
   H2O + NAD + Glyoxalate <=> NADH + 2 H+ + Oxalate  (cytosol)
   Genes: FH5T_RS07875

7. 10-Formyltetrahydrofolate amidohydrolase, EC 3.5.1.10
   H2O + 10-Formyltetrahydrofolate => Formate + H+ + Tetrahydrofolate  (cytosol)
   Genes: FH5T_RS16075

8. Formate:NAD+ oxidoreductase, EC 1.17.1.9, 1.2.1.2
   NAD + Formate => NADH + CO2  (cytosol)
   Genes: FH5T_RS01545

9. 2-Phosphoglycolate phosphohydrolase, EC 3.1.3.18
   H2O + 2-Phosphoglycolate => Phosphate + Glycolate  (cytosol)
   Genes: FH5T_RS10015

10. hydroxypyruvate carboxy-lyase (glycolaldehyde-forming), EC 4.1.1.40
   CO2 + Glycolaldehyde => H+ + Hydroxypyruvate  (cytosol)

Genes: FH5T_RS20045, FH5T_RS07125, FH5T_RS07875, FH5T_RS14285, FH5T_RS14465, FH5T_RS16075, FH5T_RS01545, FH5T_RS10015

Subsystem: Glyoxylate and dicarboxylate metabolism